Squalene and cholesterol synthesis in Escherichia coli 99 0670
Subsystem of AGORA2 Escherichia coli 99 0670, a genome-scale metabolic model of Escherichia coli 99 0670, version 2.01. It holds 4 reactions and 7 genes.

reaction | equation | compartment | EC | gene rule | PMID
Diphosphomevalonate Decarboxylase, Cytosol | (R)-5-Diphosphomevalonate + ATP → ADP + CO2 + Isopentenyl diphosphate + phosphate | cytosol | - | WP_000137640.1 | -
Isopentenyl-Diphosphate D-Isomerase | Isopentenyl diphosphate ⇌ Dimethylallyl diphosphate | cytosol | 5.3.3.2 | WP_001192814.1 or BC77_RS06455 | -
(2E,6E)-farnesyl-diphosphate diphosphate-lyase(alpha-farnesene-forming) | Farnesyl diphosphate ⇌ alpha-Farnesene + Diphosphate | cytosol | - | WP_001297933.1 or BC77_RS09310 | -
Mevalonate Kinase (ATP) Cytosol | ATP + (R)-mevalonate → (R)-5-phosphonatomevalonate(3-) + ADP + H+ | cytosol | - | BC77_RS09175 or WP_001219315.1 | -